AGORA2 Streptococcus agalactiae MRI Z1 035: Vitamin B2 metabolism
Organism: Streptococcus agalactiae MRI Z1 035
12 reactions and 17 genes.

reaction | equation | compartment | EC | gene rule | PMID
3,4-Dihydroxy-2-butanone-4-phosphate synthase | D-ribulose 5-phosphate(2-) => 3,4-dihydroxy-2-butanone 4-phosphate + Formate + H+ | cytosol | 4.1.99.12 | SAG0144_RS113785 and SAG0144_RS113785 | -
riboflavin synthase | 4-(1-D-Ribitylamino)-5-aminouracil + 3,4-dihydroxy-2-butanone 4-phosphate => 6,7-Dimethyl-8-(1-D-ribityl)lumazine + 2 H2O + phosphate | cytosol | 2.5.1.9 | SAG0144_RS113780 or ribH | -
riboflavin synthase | 2 6,7-Dimethyl-8-(1-D-ribityl)lumazine => 4-(1-D-Ribitylamino)-5-aminouracil + Riboflavin | cytosol | 2.5.1.9 | SAG0144_RS113790 | -
Riboflavin Kinase | ATP + Riboflavin => ADP + FMN + H+ | cytosol | 2.7.1.26 | (WP_001024512.1 or SAG0144_RS112745) and SAG0144_RS112745 | -
FMN Adenylyltransferase | ATP + FMN + H+ => FAD + Diphosphate | cytosol | 2.7.7.2 | SAG0144_RS112745 and (SAG0144_RS112745 or WP_001024512.1) | -
FMN reductase | FMN + H+ + NADH => Reduced FMN + NAD+ | cytosol | 1.5.1.29 | QOR44_RS05405 or WP_000673645.1 | -
GTP cyclohydrolase II | GTP + 3 H2O => 2,5-Diamino-6-hydroxy-4-(5-phosphoribosylamino)-pyrimidine + Formate + 2 H+ + Diphosphate | cytosol | 3.5.4.25 | SAG0144_RS113785 | -
diaminohydroxyphosphoribosylaminopyrimidine deaminase | 2,5-Diamino-6-hydroxy-4-(5-phosphoribosylamino)-pyrimidine + H2O + H+ => 5-Amino-6-(5-phosphoribosylamino)uracil + Ammonium | cytosol | 3.5.4.26 | SAG0144_RS113795 and SAG0144_RS113795 | -
5-amino-6-(5-phosphoribosylamino)uracil reductase | 5-Amino-6-(5-phosphoribosylamino)uracil + H+ + NADPH => 5-Amino-6-(5-phosphoribitylamino)uracil + NADP+ | cytosol | 1.1.1.193 | SAG0144_RS113795 or SAG0144_RS113795 | -
pyrimidine phosphatase | 5-Amino-6-(5-phosphoribitylamino)uracil + H2O => 4-(1-D-Ribitylamino)-5-aminouracil + phosphate | cytosol | 3.1.3.- | - | -
GTP diphosphokinase | ATP + GTP => AMP + Guanosine 3-diphosphate 5-triphosphate + H+ | cytosol | 2.7.6.5 | SAG0144_RS114700 or (WP_000061344.1 or QOR44_RS09180 or WP_000449641.1 or SAG0144_RS112085 or SAG0144_RS118400 or WP_000891067.1) | -
5-Nucleotidase (dTMP) | H2O + NMN => phosphate + N-Ribosylnicotinamide | cytosol | 3.1.3.35, 3.1.3.5, 3.1.3.89 | SAG0144_RS112065 | -

Genes: SAG0144_RS113795, SAG0144_RS113785, SAG0144_RS112745, WP_001024512.1, QOR44_RS05405, WP_000673645.1, SAG0144_RS114700, WP_000061344.1, QOR44_RS09180, WP_000449641.1, SAG0144_RS112085, SAG0144_RS118400, WP_000891067.1, SAG0144_RS112065, SAG0144_RS113780, ribH, SAG0144_RS113790